One subsystem of iJO1366_Shen2013 (zakandrewking/hindsight), a genome-scale metabolic model of Escherichia coli str. K-12 substr. MG1655: 71 reactions and 56 genes.

1. Enterobacterial common antigen transferase (flippase, cytoplasm to periplasm)
   Undecaprenyl-diphospho N-acetylglucosamine-N-acetylmannosaminuronate-N-acetamido-4,6-dideoxy-D-galactose [cytosol] -> Undecaprenyl-diphospho N-acetylglucosamine-N-acetylmannosaminuronate-N-acetamido-4,6-dideoxy-D-galactose [periplasm]
   Genes: wzxE

2. Enterobacterial common antigen polymerase (periplasm)
   2 Undecaprenyl-diphospho N-acetylglucosamine-N-acetylmannosaminuronate-N-acetamido-4,6-dideoxy-D-galactose -> (enterobacterial common antigen)x2 undecaprenyl-diphosphate + Undecaprenyl diphosphate + H+  (periplasm)
   Genes: wzyE and wzzE

3. Enterobacterial common antigen polymerase (periplasm)
   (enterobacterial common antigen)x2 undecaprenyl-diphosphate + Undecaprenyl-diphospho N-acetylglucosamine-N-acetylmannosaminuronate-N-acetamido-4,6-dideoxy-D-galactose -> (enterobacterial common antigen)x3 undecaprenyl-diphosphate + Undecaprenyl diphosphate + H+  (periplasm)
   Genes: wzyE and wzzE

4. Enterobacterial common antigen polymerase (periplasm)
   Undecaprenyl-diphospho N-acetylglucosamine-N-acetylmannosaminuronate-N-acetamido-4,6-dideoxy-D-galactose + (enterobacterial common antigen)x3 undecaprenyl-diphosphate -> (enterobacterial common antigen)x4 undecaprenyl-diphosphate + Undecaprenyl diphosphate + H+  (periplasm)
   Genes: wzyE and wzzE

5. Enterobacterial common antigen (x4) O-antigen ligase (periplasm)
   (enterobacterial common antigen)x4 undecaprenyl-diphosphate + Core oligosaccharide lipid A -> (enterobacterial common antigen)x4 core oligosaccharide lipid A + Undecaprenyl diphosphate + H+  (periplasm)
   Genes: waaL

6. Enterobacterial common antigen (x4) core oligosaccharide lipid A transport via ABC system (periplasm to extracellular)
   H2O [cytosol] + ATP [cytosol] + (enterobacterial common antigen)x4 core oligosaccharide lipid A [periplasm] -> (enterobacterial common antigen)x4 core oligosaccharide lipid A [extracellular space] + H+ [cytosol] + ADP [cytosol] + Phosphate [cytosol]
   Genes: lptA and lptB and lptC and lptF and lptG

7. Lipid A core kinase (periplasm)
   Undecaprenyl diphosphate + Core oligosaccharide lipid A -> Undecaprenyl phosphate + Core oligosaccharide lipid A diphosphate  (periplasm)
   Genes: lpxT

8. Core oligosaccharide lipid A diphosphate transport via ABC system (periplasm to extracellular)
   H2O [cytosol] + ATP [cytosol] + Core oligosaccharide lipid A diphosphate [periplasm] -> Core oligosaccharide lipid A diphosphate [extracellular space] + ADP [cytosol] + H+ [cytosol] + Phosphate [cytosol]
   Genes: lptA and lptB and lptC and lptF and lptG

9. Undecaprenyl phosphate transport (cytoplasm to periplasm)
   Undecaprenyl phosphate [periplasm] -> Undecaprenyl phosphate [cytosol]

10. Undecaprenyl phosphate-L-Ara4FN transferase
   Uridine 5''-diphospho-{beta}-4-deoxy-4-formamido-L-arabinose + Undecaprenyl phosphate -> UDP + Undecaprenyl phosphate-4-amino-4-formyl-L-arabinose  (cytosol)
   Genes: arnC

11. Undecaprenyl phosphate-L-Ara4FN formylase
   H2O + Undecaprenyl phosphate-4-amino-4-formyl-L-arabinose -> Formate + Undecaprenyl phosphate-4-amino-4-deoxy-L-arabinose  (cytosol)
   Genes: arnD

12. Transport (cytoplasm to periplasm)
   Undecaprenyl phosphate-4-amino-4-deoxy-L-arabinose [cytosol] -> Undecaprenyl phosphate-4-amino-4-deoxy-L-arabinose [periplasm]
   Genes: arnE and arnF

13. 4-amino-4-deoxy-L-arabinotransferase (LPS lipid A modification, periplasmic face of membrane))
   Undecaprenyl phosphate-4-amino-4-deoxy-L-arabinose + Core oligosaccharide lipid A -> 4-Amino-4-deoxy-L-arabinose modified core oligosaccharide lipid A + Undecaprenyl phosphate  (periplasm)
   Genes: arnT

14. Arabinose modified core oligosaccharide lipid A transport via ABC system (periplasm to extracellular)
   H2O [cytosol] + 4-Amino-4-deoxy-L-arabinose modified core oligosaccharide lipid A [periplasm] + ATP [cytosol] -> 4-Amino-4-deoxy-L-arabinose modified core oligosaccharide lipid A [extracellular space] + H+ [cytosol] + ADP [cytosol] + Phosphate [cytosol]
   Genes: lptA and lptB and lptC and lptF and lptG

15. KDO(2)-lipid IV A transport via ABC system (periplasm to extracellular)
   H2O [cytosol] + ATP [cytosol] + KDO(2)-lipid IV(A) [periplasm] -> H+ [cytosol] + ADP [cytosol] + Phosphate [cytosol] + KDO(2)-lipid IV(A) [extracellular space]
   Genes: lptA and lptB and lptC and lptF and lptG

16. 3-deoxy -D-manno-octulosonic -acid 8-phosphate synthase, EC 2.5.1.55
   Phosphoenolpyruvate + D-Arabinose 5-phosphate + H2O -> Phosphate + 3-Deoxy-D-manno-octulosonate 8-phosphate  (cytosol)
   Genes: kdsA

17. 3-deoxy-manno-octulosonate-8-phosphatase, EC 3.1.3.45
   3-Deoxy-D-manno-octulosonate 8-phosphate + H2O -> 3-Deoxy-D-manno-2-octulosonate + Phosphate  (cytosol)
   Genes: kdsC

18. 3-deoxy-manno-octulosonate cytidylyltransferase, EC 2.7.7.38
   CTP + 3-Deoxy-D-manno-2-octulosonate -> CMP-3-deoxy-D-manno-octulosonate + Diphosphate  (cytosol)
   Genes: kdsB

19. 3-deoxy-D-manno-octulosonic acid transferase, EC 2.4.99.12
   CMP-3-deoxy-D-manno-octulosonate + 2,3,2'3'-Tetrakis(beta-hydroxymyristoyl)-D-glucosaminyl-1,6-beta-D-glucosamine 1,4'-bisphosphate -> CMP + H+ + KDO-lipid IV(A)  (cytosol)
   Genes: waaA

20. 3-deoxy-D-manno-octulosonic acid transferase, EC 2.4.99.13
   CMP-3-deoxy-D-manno-octulosonate + KDO-lipid IV(A) -> KDO(2)-lipid IV(A) + CMP + H+  (cytosol)
   Genes: waaA

21. Endotoxin Synthesis (lauroyl transferase), EC 2.3.1.241
   KDO(2)-lipid IV(A) + Dodecanoyl-ACP (n-C12:0ACP) -> KDO(2)-lipid IV(A) with laurate + Acyl carrier protein  (cytosol)
   Genes: lpxL

22. UDP-N-acetylglucosamine acyltransferase, EC 2.3.1.129
   UDP-N-acetyl-D-glucosamine + (R)-3-Hydroxytetradecanoyl-[acyl-carrier protein] <-> UDP-3-O-(3-hydroxytetradecanoyl)-N-acetylglucosamine + Acyl carrier protein  (cytosol)
   Genes: acpP and lpxA

23. UDP-3-O-acetylglucosamine deacetylase, EC 3.5.1.108
   UDP-3-O-(3-hydroxytetradecanoyl)-N-acetylglucosamine + H2O -> UDP-3-O-(3-hydroxytetradecanoyl)-D-glucosamine + Acetate  (cytosol)
   Genes: lpxC

24. UDP-3-O-(3-hydroxymyristoyl)glucosamine acyltransferase, EC 2.3.1.191
   (R)-3-Hydroxytetradecanoyl-[acyl-carrier protein] + UDP-3-O-(3-hydroxytetradecanoyl)-D-glucosamine -> H+ + UDP-2,3-bis(3-hydroxytetradecanoyl)glucosamine + Acyl carrier protein  (cytosol)
   Genes: lpxD

25. Lipid A disaccaride synthase, EC 2.4.1.182
   UDP-2,3-bis(3-hydroxytetradecanoyl)glucosamine + 2,3-Bis(3-hydroxytetradecanoyl)-beta-D-glucosaminyl 1-phosphate -> UDP + Lipid A Disaccharide + H+  (cytosol)
   Genes: lpxB

26. Tetraacyldisaccharide 4'kinase, EC 2.7.1.130
   Lipid A Disaccharide + ATP -> ADP + H+ + 2,3,2'3'-Tetrakis(beta-hydroxymyristoyl)-D-glucosaminyl-1,6-beta-D-glucosamine 1,4'-bisphosphate  (cytosol)
   Genes: lpxK

27. UDP-sugar hydrolase, EC 3.6.1.54
   UDP-2,3-bis(3-hydroxytetradecanoyl)glucosamine + H2O -> 2 H+ + 2,3-Bis(3-hydroxytetradecanoyl)-beta-D-glucosaminyl 1-phosphate + UMP  (cytosol)
   Genes: lpxH

28. Endotoxin Synthesis (myristoyl transferase), EC 2.3.1.243
   KDO(2)-lipid IV(A) with laurate + Myristoyl-ACP (n-C14:0ACP) -> Acyl carrier protein + KDO(2)-lipid (A)  (cytosol)
   Genes: lpxM

29. Heptosyltransferase I (LPS core synthesis), EC 2.4
   KDO(2)-lipid (A) + ADP-L-glycero-D-manno-heptose -> ADP + H+ + Heptosyl-kdo2-lipidA  (cytosol)
   Genes: waaC

30. Heptosyltransferase II (LPS core synthesis), EC 2
   ADP-L-glycero-D-manno-heptose + Heptosyl-kdo2-lipidA -> ADP + Heptosyl-heptosyl-kdo2-lipidA + H+  (cytosol)
   Genes: waaF

31. LPS heptose kinase I (LPS core synthesis)
   Heptosyl-heptosyl-kdo2-lipidA + ATP -> Phospho-heptosyl-heptosyl-kdo2-lipidA + ADP + H+  (cytosol)
   Genes: waaP

32. Heptosyltransferase III (LPS core synthesis)
   Phospho-heptosyl-heptosyl-kdo2-lipidA + ADP-L-glycero-D-manno-heptose -> Heptosyl-phospho-heptosyl-heptosyl-kdo2-lipidA + ADP + H+  (cytosol)
   Genes: waaQ

33. LPS heptose kinase II (LPS core synthesis)
   Heptosyl-phospho-heptosyl-heptosyl-kdo2-lipidA + ATP -> Phospho-heptosyl-phospho-heptosyl-heptosyl-kdo2-lipidA + ADP + H+  (cytosol)
   Genes: waaY

34. 3-deoxy-D-manno-octulosonic acid transferase III (LPS core biosynthesis)
   CMP-3-deoxy-D-manno-octulosonate + Phospho-heptosyl-phospho-heptosyl-heptosyl-kdo2-lipidA -> CMP + H+ + Kdo-phospho-heptosyl-phospho-heptosyl-heptosyl-kdo2-lipidA  (cytosol)
   Genes: waaZ

35. Rhamnosyltransferase I (LPS core biosynthesis)
   DTDP-L-rhamnose + Kdo-phospho-heptosyl-phospho-heptosyl-heptosyl-kdo2-lipidA -> Inner core oligosaccharide lipid A (E coli) + DTDP + H+  (cytosol)
   Genes: waaS

36. Glucosyltransferase I (LPS core synthesis)
   Inner core oligosaccharide lipid A (E coli) + UDPglucose -> UDP + H+ + Glucosyl-inner core oligosaccharide lipid A  (cytosol)
   Genes: waaG

37. Galactosyltransferase I (LPS core synthesis)
   UDPglucose + Glucosyl-inner core oligosaccharide lipid A -> UDP + Galactosyl-glucosyl-inner core oligosaccharide lipid A + H+  (cytosol)
   Genes: waaB

38. Glucosyltransferase II (LPS core synthesis)
   Galactosyl-glucosyl-inner core oligosaccharide lipid A + UDPglucose -> Glucosyl-galactosyl-glucosyl-inner core oligosaccharide lipid A + UDP + H+  (cytosol)
   Genes: waaO

39. Glucosyltransferase III (LPS core synthesis)
   UDPglucose + Glucosyl-galactosyl-glucosyl-inner core oligosaccharide lipid A -> UDP + Glucosyl-glucosyl-galactosyl-glucosyl-inner core oligosaccharide lipid A + H+  (cytosol)
   Genes: waaJ

40. Heptosyltransferase IV (LPS core synthesis), EC 2.4.1.56
   Glucosyl-glucosyl-galactosyl-glucosyl-inner core oligosaccharide lipid A + ADP-L-glycero-D-manno-heptose -> Core oligosaccharide lipid A + H+ + ADP  (cytosol)
   Genes: waaU

41. Core oligosaccharide lipid A transport via ABC system (periplasm)
   H2O [cytosol] + ATP [cytosol] + Core oligosaccharide lipid A [cytosol] -> Core oligosaccharide lipid A [periplasm] + H+ [cytosol] + ADP [cytosol] + Phosphate [cytosol]
   Genes: msbA

42. Core oligosaccharide lipid A transport via ABC system (periplasm to extracellular)
   H2O [cytosol] + ATP [cytosol] + Core oligosaccharide lipid A [periplasm] -> H+ [cytosol] + ADP [cytosol] + Phosphate [cytosol] + Core oligosaccharide lipid A [extracellular space]
   Genes: lptA and lptB and lptC and lptF and lptG

43. Core oligosaccharide lipid A:hexadecanoate transferase (n-C16:0) (extracellular membrane)
   Hexadecanoate (n-C16:0) + H+ + Core oligosaccharide lipid A -> H2O + Hepta-acylated core oligosaccharide lipid A (E. coli)  (extracellular space)
   Genes: pagP

44. O16 anitgen (x4) ligase (periplasm)
   Core oligosaccharide lipid A + (O16 antigen)x4 undecaprenyl diphosphate -> Undecaprenyl diphosphate + H+ + (O16 antigen)x4 core oligosaccharide lipid A  (periplasm)
   Genes: waaL

45. O16 antigen (x4) core oligosaccharide lipid A transport via ABC system (periplasm to extracellular)
   H2O [cytosol] + ATP [cytosol] + (O16 antigen)x4 core oligosaccharide lipid A [periplasm] -> (O16 antigen)x4 core oligosaccharide lipid A [extracellular space] + H+ [cytosol] + ADP [cytosol] + Phosphate [cytosol]
   Genes: lptA and lptB and lptC and lptF and lptG

46. Lipid A transport via ABC system (periplasm)
   H2O [cytosol] + ATP [cytosol] + KDO(2)-lipid (A) [cytosol] -> KDO(2)-lipid (A) [periplasm] + H+ [cytosol] + ADP [cytosol] + Phosphate [cytosol]
   Genes: msbA

47. Lipid A transport via ABC system (periplasm to extracellular)
   H2O [cytosol] + ATP [cytosol] + KDO(2)-lipid (A) [periplasm] -> H+ [cytosol] + ADP [cytosol] + KDO(2)-lipid (A) [extracellular space] + Phosphate [cytosol]
   Genes: lptA and lptB and lptC and lptF and lptG

48. Lipid A:hexadecanoate transferase (n-C16:0) (extracellular membrane)
   Hexadecanoate (n-C16:0) + H+ + KDO(2)-lipid (A) -> H2O + Hepta-acylated KDO(2)-lipid (A)  (extracellular space)
   Genes: pagP

49. Phosphoethanolamine transferase (c-C16:1)
   KDO(2)-lipid (A) + Phosphatidylethanolamine (dihexadec-9enoyl, n-C16:1) -> Phosphoethanolamine KDO(2)-lipid (A) + 1,2-Diacyl-sn-glycerol (dihexadec-9-enoyl, n-C16:1)  (periplasm)
   Genes: eptB

50. Phosphoethanolamine lipid A transport via ABC system (periplasm to extracellular)
   H2O [cytosol] + ATP [cytosol] + Phosphoethanolamine KDO(2)-lipid (A) [periplasm] -> Phosphoethanolamine KDO(2)-lipid (A) [extracellular space] + H+ [cytosol] + ADP [cytosol] + Phosphate [cytosol]
   Genes: lptA and lptB and lptC and lptF and lptG

51. Phosphoethanolamine transferase (c-C16:1)
   Phosphatidylethanolamine (dioctadec-11-enoyl, n-C18:1) + KDO(2)-lipid (A) -> Phosphoethanolamine KDO(2)-lipid (A) + 1,2-Diacyl-sn-glycerol (dioctadec-11-enoyl, n-C18:1)  (periplasm)
   Genes: eptB

52. Endotoxin Synthesis (palmitoleoyl ACP)
   KDO(2)-lipid IV(A) + Cis-hexadec-9-enoyl-[acyl-carrier protein] (n-C16:1) -> Acyl carrier protein + KDO(2)-lipid IV(A) with palmitoleoyl  (cytosol)
   Genes: lpxP

53. Endotoxin Synthesis (myristoyl transferase)
   KDO(2)-lipid IV(A) with palmitoleoyl + Myristoyl-ACP (n-C14:0ACP) -> Acyl carrier protein + Cold adapted KDO(2)-lipid (A)  (cytosol)
   Genes: lpxM

54. Lipid (cold) A transport via ABC system (periplasm)
   H2O [cytosol] + Cold adapted KDO(2)-lipid (A) [cytosol] + ATP [cytosol] -> H+ [cytosol] + ADP [cytosol] + Cold adapted KDO(2)-lipid (A) [periplasm] + Phosphate [cytosol]
   Genes: msbA

55. Cold lipid A transport via ABC system (periplasm to extracellular)
   ATP [cytosol] + H2O [cytosol] + Cold adapted KDO(2)-lipid (A) [periplasm] -> Cold adapted KDO(2)-lipid (A) [extracellular space] + H+ [cytosol] + ADP [cytosol] + Phosphate [cytosol]
   Genes: lptA and lptB and lptC and lptF and lptG

56. Rhamanosyl-N-acetylglucosamyl-undecaprenyl diphosphate O-acetyltransferase (LPS O16 antigen biosynthesis)
   Acetyl-CoA + Rhamanosyl-N-acetylglucosamyl-undecaprenyl diphosphate -> O-acetyl-rhamanosyl-N-acetylglucosamyl-undecaprenyl diphosphate + CoA  (cytosol)
   Genes: wbbJ

57. Glucosyltransferase I (LPS O16 antigen biosynthesis)
   UDPglucose + O-acetyl-rhamanosyl-N-acetylglucosamyl-undecaprenyl diphosphate -> Glucosyl-O-acetyl-rhamanosyl-N-acetylglucosamyl-undecaprenyl diphosphate + UDP + H+  (cytosol)
   Genes: wbbK

58. Galactofuranosyltransferase (LPS O16 antigen biosynthesis)
   Glucosyl-O-acetyl-rhamanosyl-N-acetylglucosamyl-undecaprenyl diphosphate + UDP-D-galacto-1,4-furanose -> Galactofuranosyl-glucosyl-O-acetyl-rhamanosyl-N-acetylglucosamyl-undecaprenyl diphosphate + UDP + H+  (cytosol)
   Genes: wbbI

59. Glucosyltransferase II (LPS O16 antigen biosynthesis)
   Galactofuranosyl-glucosyl-O-acetyl-rhamanosyl-N-acetylglucosamyl-undecaprenyl diphosphate + UDPglucose -> UDP + O16 antigen undecaprenyl diphosphate + H+  (cytosol)

60. O16 antigen (flippase, cytoplasm to periplasm)
   O16 antigen undecaprenyl diphosphate [cytosol] -> O16 antigen undecaprenyl diphosphate [periplasm]
   Genes: rfbX

61. O16 antigen polymerase (periplasm)
   2 O16 antigen undecaprenyl diphosphate -> H+ + Undecaprenyl diphosphate + (O16 antigen)x2 undecaprenyl diphosphate  (periplasm)
   Genes: wbbH and wzzB

62. O16 antigen polymerase (periplasm)
   (O16 antigen)x2 undecaprenyl diphosphate + O16 antigen undecaprenyl diphosphate -> H+ + (O16 antigen)x3 undecaprenyl diphosphate + Undecaprenyl diphosphate  (periplasm)
   Genes: wbbH and wzzB

63. O16 antigen polymerase (periplasm)
   (O16 antigen)x3 undecaprenyl diphosphate + O16 antigen undecaprenyl diphosphate -> Undecaprenyl diphosphate + H+ + (O16 antigen)x4 undecaprenyl diphosphate  (periplasm)
   Genes: wbbH and wzzB

64. Sedoheptulose 7-phosphate isomerase, EC 5.3.1.28
   Sedoheptulose 7-phosphate -> D-Glycero-D-manno-heptose 7-phosphate  (cytosol)
   Genes: gmhA

65. D-glycero-D-manno-heptose 7-phosphate kinase
   ATP + D-Glycero-D-manno-heptose 7-phosphate -> ADP + D-Glycero-D-manno-heptose 1,7-bisphosphate + H+  (cytosol)
   Genes: hldE

66. D-glycero-D-manno-heptose 1,7-bisphosphate phosphatase
   H2O + D-Glycero-D-manno-heptose 1,7-bisphosphate -> D-Glycero-D-manno-heptose 1-phosphate + Phosphate  (cytosol)
   Genes: gmhB

67. D-glycero-D-manno-hepose 1-phosphate adenyltransferase, EC 2.7.7.70
   D-Glycero-D-manno-heptose 1-phosphate + ATP + H+ -> Diphosphate + ADP-D-glycero-D-manno-heptose  (cytosol)
   Genes: hldE

68. ADP-D-glycero-D-manno-heptose epimerase, EC 5.1.3.20
   ADP-D-glycero-D-manno-heptose -> ADP-L-glycero-D-manno-heptose  (cytosol)
   Genes: rfaD

69. UDP-glucuronate C-4'' decarboxylase, EC 1.1.1.305
   NAD+ + UDP-D-glucuronate -> CO2 + UDP-4-keto-pyranose + NADH  (cytosol)
   Genes: arnA

70. UDP-4''-ketopentose:UDP-4-amino-4-deoxy-L-arabinose aminotransferase, EC 2.6.1.87
   L-Glutamate + UDP-4-keto-pyranose <-> 2-Oxoglutarate + Uridine 5''-diphospho-{beta}-4-deoxy-4-amino-L-arabinose  (cytosol)
   Genes: arnB

71. UDP-L-Ara4N formyltransferase, EC 2.1.2.13
   10-Formyltetrahydrofolate + Uridine 5''-diphospho-{beta}-4-deoxy-4-amino-L-arabinose -> Uridine 5''-diphospho-{beta}-4-deoxy-4-formamido-L-arabinose + H+ + 5,6,7,8-Tetrahydrofolate  (cytosol)
   Genes: arnA

Genes: lptA, lptB, lptC, lptF, lptG, rfaD, lpxT, msbA, waaL, wzyE, wzzE, wzxE, lpxL, lpxM, lpxP, waaB, waaG, waaO, waaJ, hldE, gmhB, waaP, waaY, waaC, waaF, waaQ, waaU, kdsB, kdsC, kdsA, arnT, pagP, lpxB, waaA, waaZ, wbbH, wzzB, wbbJ, rfbX, wbbI, wbbK, eptB, waaS, gmhA, lpxK, lpxD, acpP, lpxA, arnA, arnB, lpxC, arnE, arnF, arnD, arnC, lpxH

Subsystem: Lipopolysaccharide Biosynthesis / Recycling